Nitrogen cycle - Staphylococcus aureus subsp. aureus ECT-R 2 (MSSA)
KEGG pathway suc01310
Organism: Staphylococcus aureus subsp. aureus ECT-R 2 (MSSA) (Prokaryotes > Bacteria > Bacilli > Staphylococcus)
Projected from a reference pathway through KEGG orthologs, so not all of it need apply to this organism.
Class: Pathway map

[Dissimilatory nitrate reduction, nitrate => ammonia (module M00530, partly present)]
1. Nitrate => Nitrite. Nitrite + Acceptor + H2O <=> Nitrate + Reduced acceptor (R00798, EC 1.7.99.-). Catalysed by nitrate reductase / nitrite oxidoreductase, alpha subunit: ECTR2_2256; nitrate reductase / nitrite oxidoreductase, beta subunit: narH (ECTR2_2255); nitrate reductase gamma subunit: narI (ECTR2_2253). Alternatively: Nitrate + Hydroquinone <=> Nitrite + Quinone + H2O (R09497, EC 1.7.5.1). Catalysed by nitrate reductase / nitrite oxidoreductase, alpha subunit: ECTR2_2256; nitrate reductase / nitrite oxidoreductase, beta subunit: narH; nitrate reductase gamma subunit: narI.
2. Nitrite => Ammonia. Ammonia + 3 NAD+ + 2 H2O <=> Nitrite + 3 NADH + 3 H+ (R00787, EC 1.7.1.4). Catalysed by nitrite reductase [NAD(P)H] small subunit: nirD (ECTR2_2258); nitrite reductase [NAD(P)H] large subunit: nirB (ECTR2_2259).
